Cardiolipin Biosynthesis CL(a-13:0/i-17:0/18:2(9Z,11Z)/i-19:0) (SMP0046881, PW047787)

Organism: Homo sapiens
Category: Disease

Summary:
Cardiolipin (CL) is an important component of the inner mitochondrial membrane where it constitutes about 20% of the total lipid composition. It is essential for the optimal function of numerous enzymes that are involved in mitochondrial energy metabolism. (Wikipedia) Cardiolipin biosynthesis occurs mainly in the mitochondria, but there also exists an alternative synthesis route for CDP-diacylglycerol that takes place in the endoplasmic reticulum. This second route may supplement this pathway. All membrane-localized enzymes are coloured dark green in the image. First, dihydroxyacetone phosphate (or glycerone phosphate) from glycolysis is used by the cytosolic enzyme glycerol-3-phosphate dehydrogenase [NAD(+)] to synthesize sn-glycerol 3-phosphate. Second, the mitochondrial outer membrane enzyme glycerol-3-phosphate acyltransferase esterifies an acyl-group to the sn-1 position of sn-glycerol 3-phosphate to form 1-acyl-sn-glycerol 3-phosphate (lysophosphatidic acid or LPA). Third, the enzyme 1-acyl-sn-glycerol-3-phosphate acyltransferase converts LPA into phosphatidic acid (PA or 1,2-diacyl-sn-glycerol 3-phosphate) by esterifying an acyl-group to the sn-2 position of the glycerol backbone. PA is then transferred to the inner mitochondrial membrane to continue cardiolipin synthesis. Fourth, magnesium-dependent phosphatidate cytidylyltransferase catalyzes the conversion of PA into CDP-diacylglycerol. Fifth, CDP-diacylglycerol--glycerol-3-phosphate 3-phosphatidyltransferase synthesizes phosphatidylglycerophosphate (PGP). Sixth, phosphatidylglycerophosphatase and protein-tyrosine phosphatase dephosphorylates PGP to form phosphatidylglycerol (PG). Last, cardiolipin synthase catalyzes the synthesis of cardiolipin by transferring a phosphatidyl group from a second CDP-diacylglycerol to PG. It requires a divalent metal cation cofactor. Newly synthesized cardiolipins undergo remodeling, a process carried out by the enzyme tafazzin. A mutated tafazzin gene disrupts this post-synthetic remodeling and causes Barth syndrome (BTHS), an X-linked human disease (PMID: 16973164). BTHS patients seem to lack acyl specificity and consequently, many potential cardiolipin species can exist (PMID: 16226238).

Steps:
1. NADH + Dihydroxyacetone phosphate + Hydrogen Ion => NAD + Glycerol 3-phosphate; catalyst: Glycerol-3-phosphate dehydrogenase [NAD(+)], cytoplasmic (GPD1)
2. Anteisotridecanoyl-CoA + Glycerol 3-phosphate => Coenzyme A + LPA(a-13:0/0:0); catalyst: Glycerol-3-phosphate acyltransferase 1, mitochondrial (GPAM)
3. Isoheptadecanoyl-CoA + LPA(a-13:0/0:0) => Coenzyme A + PA(a-13:0/i-17:0); catalyst: 1-acyl-sn-glycerol-3-phosphate acyltransferase epsilon (AGPAT5)
4. Cytidine triphosphate + PA(a-13:0/i-17:0) => CDP-DG(a-13:0/i-17:0) + Pyrophosphate; catalyst: Phosphatidate cytidylyltransferase 2 (CDS2); EC 2.7.7.41
5. CDP-DG(a-13:0/i-17:0) + Glycerol 3-phosphate => Cytidine monophosphate + PGP(a-13:0/i-17:0); catalyst: CDP-diacylglycerol--glycerol-3-phosphate 3-phosphatidyltransferase, mitochondrial (PGS1); EC 2.7.8.5
6. Water + PGP(a-13:0/i-17:0) => Phosphate + PG(a-13:0/i-17:0); catalyst: Phosphatidylglycerophosphatase and protein-tyrosine phosphatase 1 (PTPMT1)
7. CDP-DG(18:2(9Z,11Z)/i-19:0) + PG(a-13:0/i-17:0) => Cytidine monophosphate + CL(a-13:0/i-17:0/18:2(9Z,11Z)/i-19:0); catalyst: Cardiolipin synthase (CRLS1)

Linked pathways:
Glycolysis via Dihydroxyacetone phosphate

Proteins:
Phosphatidate cytidylyltransferase 2 (CDS2, O95674); Cardiolipin synthase (CRLS1, Q9UJA2); CDP-diacylglycerol--glycerol-3-phosphate 3-phosphatidyltransferase, mitochondrial (PGS1, Q32NB8); Glycerol-3-phosphate acyltransferase 1, mitochondrial (GPAM, Q9HCL2); Glycerol-3-phosphate dehydrogenase [NAD(+)], cytoplasmic (GPD1, P21695); Phosphatidylglycerophosphatase and protein-tyrosine phosphatase 1 (PTPMT1, Q8WUK0); 1-acyl-sn-glycerol-3-phosphate acyltransferase epsilon (AGPAT5, Q9NUQ2)

Metabolites:
Anteisotridecanoyl-CoA; CDP-DG(18:2(9Z,11Z)/i-19:0); CDP-DG(a-13:0/i-17:0); CL(a-13:0/i-17:0/18:2(9Z,11Z)/i-19:0); Coenzyme A; Cytidine monophosphate; Cytidine triphosphate; Dihydroxyacetone phosphate; Glycerol 3-phosphate; Hydrogen Ion; Isoheptadecanoyl-CoA; LPA(a-13:0/0:0); NAD; NADH; PA(a-13:0/i-17:0); PG(a-13:0/i-17:0); PGP(a-13:0/i-17:0); Phosphate; Pyrophosphate; Water

References:
PMID 16678169, PMID 21173190, PMID 22409430, PMID 18238778, PMID 16460752, PMID 24549054, PMID 7772607, PMID 14702039, PMID 17974005